One subsystem of AGORA2 Mycobacterium abscessus 3A 0122 R, a genome-scale metabolic model of Mycobacterium abscessus 3A 0122 R, version 2.01: 9 reactions and 48 genes.
Reactions are grouped by the subsystem they have in other AGORA2 strains.

1. Acetoacetyl Coenzyme A:Acetate Coa-Transferase, EC 6.2.1.16
   Acetoacetate + ATP + CoA => Acetoacetyl-CoA + AMP + Diphosphate  (cytoplasm)
   Genes: HJ87_RS18740 or HJ87_RS02650 or HJ87_RS02645 or HJ87_RS18735 or ((HJ87_RS18790 or HJ87_RS03720 or HJ87_RS01725 or HJ87_RS07070 or HJ87_RS07585 or HJ87_RS12790 or HJ87_RS21570 or HJ87_RS10515 or HJ87_RS01145 or HJ87_RS13865 or HJ87_RS10520 or HJ87_RS26980 or HJ87_RS01445 or HJ87_RS12635 or HJ87_RS18735 or HJ87_RS15075 or HJ87_RS15475 or HJ87_RS03705 or HJ87_RS20240 or HJ87_RS17995 or HJ87_RS19735 or HJ87_RS02285 or HJ87_RS16450 or HJ87_RS14995 or HJ87_RS01770 or HJ87_RS07130 or HJ87_RS02715 or HJ87_RS21890 or HJ87_RS08520 or HJ87_RS15785 or HJ87_RS04030 or HJ87_RS19565 or HJ87_RS16050 or HJ87_RS12435 or HJ87_RS07845 or HJ87_RS02645 or HJ87_RS02815 or HJ87_RS18740 or HJ87_RS06895) and unknown gene)

2. Methylmalonyl-CoA mutase, EC 5.4.99.2
   Succinyl-CoA <=> (R)-methylmalonyl-CoA(5-)  (cytoplasm)
   Genes: HJ87_RS11780

3. Acetate Coenzyme A Ligase (ADP-Forming), EC 6.2.1.13
   ATP + CoA + Propionate => ADP + phosphate + Propanoyl-CoA  (cytoplasm)
   Genes: HJ87_RS23040 and unknown gene

4. 2-Methylcitrate Synthase, EC 2.3.3.5
   H2O + Oxaloacetate + Propanoyl-CoA => 2-methylcitrate(3-) + CoA + H+  (cytoplasm)
   Genes: HJ87_RS01480

5. 2-methylcitrate dehydratase, EC 4.2.1.79
   2-methylcitrate(3-) => (Z)-but-2-ene-1,2,3-tricarboxylate + H2O  (cytoplasm)
   Genes: HJ87_RS01490

6. 2-Methylisocitrate Dehydratase, EC 4.2.1.99
   (Z)-but-2-ene-1,2,3-tricarboxylate + H2O <=> (2S,3R)-3-hydroxybutane-1,2,3-tricarboxylate  (cytoplasm)
   Genes: HJ87_RS11685

7. methylisocitrate lyase, EC 4.1.3.30
   (2S,3R)-3-hydroxybutane-1,2,3-tricarboxylate <=> Pyruvate + Succinate  (cytoplasm)
   Genes: HJ87_RS01485

8. Phosphate acetyltransferase, EC 2.3.1.8
   phosphate + Propanoyl-CoA => CoA + Propanoyl phosphate  (cytoplasm)
   Genes: HJ87_RS03390

9. Propionate kinase, EC 2.7.2.1
   ADP + Propanoyl phosphate <=> ATP + Propionate  (cytoplasm)
   Genes: HJ87_RS03395

Genes: HJ87_RS18740, HJ87_RS02650, HJ87_RS02645, HJ87_RS18735, HJ87_RS18790, HJ87_RS03720, HJ87_RS01725, HJ87_RS07070, HJ87_RS07585, HJ87_RS12790, HJ87_RS21570, HJ87_RS10515, HJ87_RS01145, HJ87_RS13865, HJ87_RS10520, HJ87_RS26980, HJ87_RS01445, HJ87_RS12635, HJ87_RS15075, HJ87_RS15475, HJ87_RS03705, HJ87_RS20240, HJ87_RS17995, HJ87_RS19735, HJ87_RS02285, HJ87_RS16450, HJ87_RS14995, HJ87_RS01770, HJ87_RS07130, HJ87_RS02715, HJ87_RS21890, HJ87_RS08520, HJ87_RS15785, HJ87_RS04030, HJ87_RS19565, HJ87_RS16050, HJ87_RS12435, HJ87_RS07845, HJ87_RS02815, HJ87_RS06895, HJ87_RS23040, HJ87_RS01490, HJ87_RS01485, HJ87_RS01480, HJ87_RS11685, HJ87_RS11780, HJ87_RS03395, HJ87_RS03390

Subsystem: Propanoate metabolism